One subsystem of MAGs_co_5657 (ParkinsonLab/ChickenGIT_modeling), a genome-scale metabolic model of an organism or community that the file does not name: 20 reactions and 22 genes.

1. L-Tyrosine:tRNA(Tyr) ligase (AMP-forming), EC 6.1.1.1
   ATP + L-Tyrosine + tRNA(Tyr) <=> H+ + AMP + PPi + L-Tyrosyl-tRNA(Tyr)  (cytosol)
   Genes: MAGs_co_5657_fna1_98474_97236

2. L-Alanine:tRNA(Ala) ligase (AMP-forming), EC 6.1.1.7
   ATP + L-Alanine + tRNA(Ala) <=> H+ + AMP + PPi + L-Alanyl-tRNA  (cytosol)
   Genes: MAGs_co_5657_fna2_192909_190303

3. L-Arginine:tRNA(Arg) ligase (AMP-forming), EC 6.1.1.19
   ATP + L-Arginine + tRNA(Arg) <=> H+ + AMP + PPi + L-Arginyl-tRNA  (cytosol)
   Genes: MAGs_co_5657_fna3_162140_163897

4. L-Asparagine:tRNA(Asn) ligase (AMP-forming), EC 6.1.1.22
   ATP + tRNA(Asn) + L-Asparagine <=> H+ + AMP + PPi + Asn-tRNA(Asn)  (cytosol)
   Genes: MAGs_co_5657_fna2_250700_252031

5. L-Cysteine:tRNA(Cys) ligase (AMP-forming), EC 6.1.1.16
   ATP + L-Cysteine + tRNA(Cys) <=> H+ + AMP + PPi + L-Cysteinyl-tRNA(Cys)  (cytosol)
   Genes: MAGs_co_5657_fna5_12426_13820

6. L-Glutamine:tRNA(Gln) ligase (AMP-forming), EC 6.1.1.18
   ATP + L-Glutamine + tRNA(Gln) <=> H+ + AMP + PPi + Gln-tRNA(Gln)  (cytosol)

7. Glycine:tRNA(Gly) ligase (AMP-forming), EC 6.1.1.14
   ATP + Glycine + tRNA(Gly) => H+ + AMP + PPi + Glycyl-tRNA(Gly)  (cytosol)
   Genes: MAGs_co_5657_fna4_74937_73591

8. L-Histidine:tRNA(His) ligase (AMP-forming), EC 6.1.1.21
   ATP + L-Histidine + tRNA(His) <=> H+ + AMP + PPi + L-Histidyl-tRNA(His)  (cytosol)
   Genes: MAGs_co_5657_fna4_108729_109928

9. L-Isoleucine:tRNA(Ile) ligase (AMP-forming), EC 6.1.1.5
   ATP + L-Isoleucine + tRNA(Ile) => H+ + AMP + PPi + L-Isoleucyl-tRNA(Ile)  (cytosol)
   Genes: MAGs_co_5657_fna1_143914_141380 or MAGs_co_5657_fna2_104337_101362

10. L-Leucine:tRNA(Leu) ligase (AMP-forming), EC 6.1.1.4
   ATP + L-Leucine + tRNA(Leu) <=> H+ + AMP + PPi + L-Leucyl-tRNA  (cytosol)
   Genes: MAGs_co_5657_fna2_69431_67020

11. L-Methionine:tRNAMet ligase (AMP-forming), EC 6.1.1.10
   ATP + L-Methionine + tRNA(Met) <=> H+ + AMP + PPi + L-Methionyl-tRNA  (cytosol)
   Genes: MAGs_co_5657_fna4_55513_57030

12. L-Phenylalanine:tRNA(Ala) ligase (AMP-forming), EC 6.1.1.20
   ATP + L-Phenylalanine + tRNA(Phe) <=> H+ + AMP + PPi + L-Phenylalanyl-tRNA(Phe)  (cytosol)
   Genes: MAGs_co_5657_fna2_181525_179144 and MAGs_co_5657_fna2_182631_181543

13. L-Proline:tRNA(Pro) ligase (AMP-forming), EC 6.1.1.15
   ATP + L-Proline + tRNA(Pro) <=> 2 H+ + AMP + PPi + L-Prolyl-tRNA(Pro)  (cytosol)
   Genes: MAGs_co_5657_fna5_84513_83011

14. L-Serine:tRNA(Ser) ligase (AMP-forming), EC 6.1.1.11
   ATP + L-Serine + tRNA(Ser) <=> 2 H+ + AMP + PPi + L-Seryl-tRNA(Ser)  (cytosol)
   Genes: MAGs_co_5657_fna1_279550_278294

15. L-Threonine:tRNA(Thr) ligase (AMP-forming), EC 6.1.1.3
   ATP + L-Threonine + tRNA(Thr) <=> 2 H+ + AMP + PPi + L-Threonyl-tRNA(Thr)  (cytosol)
   Genes: MAGs_co_5657_fna3_3229_5139

16. L-Tryptophan -tRNA(Trp) ligase (AMP-forming), EC 6.1.1.2
   ATP + L-Tryptophan + tRNA(Trp) => H+ + AMP + PPi + L-Tryptophanyl-tRNA(Trp)  (cytosol)
   Genes: MAGs_co_5657_fna1_241128_242156

17. L-Valine:tRNAVal ligase (AMP-forming), EC 6.1.1.9
   ATP + L-Valine + tRNA(Val) <=> H+ + AMP + PPi + L-Valyl-tRNA(Val)  (cytosol)
   Genes: MAGs_co_5657_fna1_143914_141380 or MAGs_co_5657_fna2_104340_101338

18. L-Aspartate:tRNA(Asp) ligase (AMP-forming), EC 6.1.1.23, 6.1.1.12
   ATP + L-Aspartate + tRNA(Asp) <=> H+ + AMP + PPi + L-Aspartyl-tRNA(Asp)  (cytosol)
   Genes: MAGs_co_5657_fna2_186912_185164

19. L-Glutamate:tRNA(Glu) ligase (AMP-forming), EC 6.1.1.17
   ATP + L-Glutamate + tRNA-Glu => H+ + AMP + PPi + L-Glutamyl-tRNA-Glu  (cytosol)
   Genes: MAGs_co_5657_fna2_31623_30304 or MAGs_co_5657_fna3_208300_209712

20. Lysyl-tRNA synthetase, EC 6.1.1.6
   ATP + L-Lysine + tRNA(Lys) <=> H+ + AMP + PPi + L-Lysine-tRNA (Lys)  (cytosol)
   Genes: MAGs_co_5657_fna3_27217_25787

Subsystem: tRNA charging